Pathway: Biosynthesis of secondary metabolites - Sinorhizobium americanum (part 2 of 3)
KEGG pathway same01110
Organism: Sinorhizobium americanum (Prokaryotes > Bacteria > Alphaproteobacteria > Sinorhizobium)
Projected from a reference pathway through KEGG orthologs, so not all of it need apply to this organism.

Lysine biosynthesis, DAP aminotransferase pathway, aspartate => lysine (module M00527, partly present):
4) (2S,4S)-4-Hydroxy-2,3,4,5-tetrahydrodipicolinate <=> 2,3,4,5-Tetrahydrodipicolinate. 2,3,4,5-Tetrahydrodipicolinate + NAD+ + H2O <=> (2S,4S)-4-Hydroxy-2,3,4,5-tetrahydrodipicolinate + NADH + H+ (R04198, EC 1.17.1.8). Catalysed by 4-hydroxy-tetrahydrodipicolinate reductase: dapB (SAMCFNEI73_Ch0203). Alternatively: 2,3,4,5-Tetrahydrodipicolinate + NADP+ + H2O <=> (2S,4S)-4-Hydroxy-2,3,4,5-tetrahydrodipicolinate + NADPH + H+ (R04199, EC 1.17.1.8). Catalysed by 4-hydroxy-tetrahydrodipicolinate reductase: dapB.
5) 2,3,4,5-Tetrahydrodipicolinate <=> LL-2,6-Diaminoheptanedioate. Reaction R07613. No gene is listed for this step.
6) LL-2,6-Diaminoheptanedioate <=> meso-2,6-Diaminoheptanedioate (R02735, EC 5.1.1.7). Catalysed by diaminopimelate epimerase: dapF (SAMCFNEI73_Ch3620).
7) meso-2,6-Diaminoheptanedioate <=> L-Lysine. meso-2,6-Diaminoheptanedioate <=> L-Lysine + CO2 (R00451, EC 4.1.1.20). Catalysed by diaminopimelate decarboxylase: lysA (SAMCFNEI73_Ch3020), SAMCFNEI73_pC0253.

Siroheme biosynthesis, glutamyl-tRNA => siroheme (module M00846, partly present):
1) L-Glutamyl-tRNA(Glu) <=> (S)-4-Amino-5-oxopentanoate. Reaction R04109. No gene is listed for this step.
2) (S)-4-Amino-5-oxopentanoate <=> 5-Aminolevulinate. Reaction R02272 (SAMCFNEI73_pB0224, hemL), as in step 3 of module M00121.
3) 5-Aminolevulinate <=> Porphobilinogen. Reaction R00036. No gene is listed for this step.
4) Porphobilinogen <=> Hydroxymethylbilane. Reaction R00084 (hemC), as in step 5 of module M00121.
5) Hydroxymethylbilane <=> Uroporphyrinogen III. Reaction R03165 (hemD), as in step 6 of module M00121.
6) Uroporphyrinogen III <=> Precorrin 2. 2 S-Adenosyl-L-methionine + Uroporphyrinogen III <=> 2 S-Adenosyl-L-homocysteine + Precorrin 2 (R03194, EC 2.1.1.107). Catalysed by uroporphyrin-III C-methyltransferase / precorrin-2 dehydrogenase / sirohydrochlorin ferrochelatase: cysG (SAMCFNEI73_Ch1597), cysG (SAMCFNEI73_pC0727); uroporphyrin-III C-methyltransferase: cobA (SAMCFNEI73_Ch2189).
7) Precorrin 2 <=> Sirohydrochlorin. Precorrin 2 + NAD+ <=> Sirohydrochlorin + NADH + H+ (R03947, EC 1.3.1.76). Catalysed by uroporphyrin-III C-methyltransferase / precorrin-2 dehydrogenase / sirohydrochlorin ferrochelatase: cysG.
8) Sirohydrochlorin <=> Siroheme. Siroheme + 2 H+ <=> Fe2+ + Sirohydrochlorin (R02864, EC 4.99.1.4). Catalysed by uroporphyrin-III C-methyltransferase / precorrin-2 dehydrogenase / sirohydrochlorin ferrochelatase: cysG.

Ubiquinone biosynthesis, prokaryotes, chorismate (+ polyprenyl-PP) => ubiquinol (module M00117, partly present):
1) Chorismate <=> 4-Hydroxybenzoate. Reaction R01302. No gene is listed for this step.
2) 4-Hydroxybenzoate + all-trans-Polyprenyl diphosphate <=> 4-Hydroxy-3-polyprenylbenzoate. all-trans-Polyprenyl diphosphate + 4-Hydroxybenzoate <=> 4-Hydroxy-3-polyprenylbenzoate + Diphosphate (R05000, EC 2.5.1.39). Catalysed by 4-hydroxybenzoate polyprenyltransferase: ubiA (SAMCFNEI73_Ch0904).
3) 4-Hydroxy-3-polyprenylbenzoate <=> 2-Polyprenylphenol. Reaction R04985. No gene is listed for this step.
4) 2-Polyprenylphenol <=> 2-Polyprenyl-6-hydroxyphenol. Reaction R08768. No gene is listed for this step.
5) 2-Polyprenyl-6-hydroxyphenol <=> 2-Polyprenyl-6-methoxyphenol. 2-Polyprenyl-6-hydroxyphenol + S-Adenosyl-L-methionine <=> 2-Polyprenyl-6-methoxyphenol + S-Adenosyl-L-homocysteine (R08769, EC 2.1.1.222). Catalysed by 2-polyprenyl-6-hydroxyphenyl methylase / 3-demethylubiquinone-9 3-methyltransferase: ubiG (SAMCFNEI73_Ch2986).
6) 2-Polyprenyl-6-methoxyphenol <=> 2-Methoxy-6-all-trans-polyprenyl-1,4-benzoquinol. 2-Polyprenyl-6-methoxyphenol + Oxygen <=> 2-Methoxy-6-all-trans-polyprenyl-1,4-benzoquinol + H2O (R12658, EC 1.14.13.-). Catalysed by 2-octaprenyl-6-methoxyphenol hydroxylase: SAMCFNEI73_Ch1721, SAMCFNEI73_Ch3574.
7) 2-Methoxy-6-all-trans-polyprenyl-1,4-benzoquinol <=> 5-Methoxy-2-methyl-3-(all-trans-polyprenyl)benzene-1,4-diol. S-Adenosyl-L-methionine + 2-Methoxy-6-all-trans-polyprenyl-1,4-benzoquinol <=> S-Adenosyl-L-homocysteine + 5-Methoxy-2-methyl-3-(all-trans-polyprenyl)benzene-1,4-diol (R09737, EC 2.1.1.201). Catalysed by demethylmenaquinone methyltransferase / 2-methoxy-6-polyprenyl-1,4-benzoquinol methylase: ubiE (SAMCFNEI73_Ch0368).
8) 5-Methoxy-2-methyl-3-(all-trans-polyprenyl)benzene-1,4-diol <=> 3-Demethylubiquinol. Reaction R12067. No gene is listed for this step.
9) 3-Demethylubiquinol <=> Ubiquinol. S-Adenosyl-L-methionine + 3-Demethylubiquinol <=> S-Adenosyl-L-homocysteine + Ubiquinol (R12657, EC 2.1.1.64). Catalysed by 2-polyprenyl-6-hydroxyphenyl methylase / 3-demethylubiquinone-9 3-methyltransferase: ubiG.

Ornithine-ammonia cycle (module M00978, partly present):
1) Ammonia <=> L-Glutamine. ATP + L-Glutamate + Ammonia <=> ADP + Orthophosphate + L-Glutamine (R00253, EC 6.3.1.2). Catalysed by glutamine synthetase: puuA (SAMCFNEI73_Ch0710), glnA (SAMCFNEI73_Ch1751), glnA (SAMCFNEI73_Ch2502), glnII (SAMCFNEI73_pC0574), SAMCFNEI73_pC1024.
2) L-Glutamine <=> Carbamoyl phosphate. 2 ATP + L-Glutamine + HCO3- + H2O <=> 2 ADP + Orthophosphate + L-Glutamate + Carbamoyl phosphate (R00575, EC 6.3.5.5). Catalysed by carbamoyl-phosphate synthase large subunit: carB (SAMCFNEI73_Ch1962), SAMCFNEI73_pC0785; carbamoyl-phosphate synthase small subunit: carA (SAMCFNEI73_Ch2615).
3) Carbamoyl phosphate <=> L-Citrulline. Carbamoyl phosphate + L-Ornithine <=> Orthophosphate + L-Citrulline (R01398, EC 2.1.3.3). Catalysed by ornithine carbamoyltransferase: argF (SAMCFNEI73_Ch0509).
4) L-Citrulline <=> N-(L-Arginino)succinate. ATP + L-Citrulline + L-Aspartate <=> AMP + Diphosphate + N-(L-Arginino)succinate (R01954, EC 6.3.4.5). Catalysed by argininosuccinate synthase: argG (SAMCFNEI73_Ch3595).
5) N-(L-Arginino)succinate <=> L-Arginine. N-(L-Arginino)succinate <=> Fumarate + L-Arginine (R01086, EC 4.3.2.1). Catalysed by argininosuccinate lyase: argH (SAMCFNEI73_Ch3018), SAMCFNEI73_pB0152.
6) L-Arginine <=> CO2 + Ammonia. Reaction R13308. No gene is listed for this step.

Pantothenate biosynthesis, valine/L-aspartate => pantothenate (module M00119, partly present):
1) L-Valine <=> 3-Methyl-2-oxobutanoic acid. Reaction R01214 (ilvE), as in step 5 of module M00019.
2) 3-Methyl-2-oxobutanoic acid <=> 2-Dehydropantoate. 5,10-Methylenetetrahydrofolate + 3-Methyl-2-oxobutanoic acid + H2O <=> Tetrahydrofolate + 2-Dehydropantoate (R01226, EC 2.1.2.11). Catalysed by 3-methyl-2-oxobutanoate hydroxymethyltransferase: panB (SAMCFNEI73_Ch2449), panB (SAMCFNEI73_pC1128).
3) 2-Dehydropantoate <=> (R)-Pantoate. Reaction R02472. No gene is listed for this step.
4) New starting compound: L-Aspartate <=> beta-Alanine. L-Aspartate <=> beta-Alanine + CO2 (R00489, EC 4.1.1.11). Catalysed by aspartate 1-decarboxylase: panD (SAMCFNEI73_pC0860).
5) (R)-Pantoate + beta-Alanine <=> Pantothenate. ATP + (R)-Pantoate + beta-Alanine <=> AMP + Diphosphate + Pantothenate (R02473, EC 6.3.2.1). Catalysed by pantoate--beta-alanine ligase: panC (SAMCFNEI73_Ch2450).

C10-C20 isoprenoid biosynthesis, bacteria (module M00364, partly present):
1) Dimethylallyl diphosphate + Isopentenyl diphosphate <=> Geranyl diphosphate. Dimethylallyl diphosphate + Isopentenyl diphosphate <=> Diphosphate + Geranyl diphosphate (R01658, EC 2.5.1.1). Catalysed by farnesyl diphosphate synthase: ispA (SAMCFNEI73_Ch3651), ispA (SAMCFNEI73_pB0336).
2) Geranyl diphosphate + Isopentenyl diphosphate <=> trans,trans-Farnesyl diphosphate. Geranyl diphosphate + Isopentenyl diphosphate <=> Diphosphate + trans,trans-Farnesyl diphosphate (R02003, EC 2.5.1.10). Catalysed by farnesyl diphosphate synthase: ispA.
3) trans,trans-Farnesyl diphosphate + Isopentenyl diphosphate <=> Geranylgeranyl diphosphate. Reaction R02061. No gene is listed for this step.

Further reactions:
- Geranylgeranyl diphosphate <=> Prephytoene diphosphate. 2 Geranylgeranyl diphosphate <=> Diphosphate + Prephytoene diphosphate (R02065, EC 2.5.1.32). Catalysed by 15-cis-phytoene synthase: SAMCFNEI73_Ch1675.
- Prephytoene diphosphate <=> 15-cis-Phytoene. Prephytoene diphosphate <=> Diphosphate + 15-cis-Phytoene (R04218, EC 2.5.1.32). Catalysed by 15-cis-phytoene synthase: SAMCFNEI73_Ch1675.
- Acetyl-CoA <=> Acetoacetyl-CoA. 2 Acetyl-CoA <=> CoA + Acetoacetyl-CoA (R00238, EC 2.3.1.9). Catalysed by acetyl-CoA C-acetyltransferase: fadA (SAMCFNEI73_Ch0526), vraB (SAMCFNEI73_Ch0934), atoB (SAMCFNEI73_Ch3366), phbA (SAMCFNEI73_Ch3646).
- (5S,6S)-6-Amino-5-hydroxycyclohexa-1,3-diene-1-carboxylate <=> (1R,6S)-6-Amino-5-oxocyclohex-2-ene-1-carboxylate (R09707, EC 5.3.3.17). Catalysed by trans-2,3-dihydro-3-hydroxyanthranilate isomerase: SAMCFNEI73_Ch2307, SAMCFNEI73_Ch3184.
- Demethylmenaquinol <=> Menaquinol. Demethylmenaquinol + S-Adenosyl-L-methionine <=> Menaquinol + S-Adenosyl-L-homocysteine (R09736, EC 2.1.1.163). Catalysed by demethylmenaquinone methyltransferase / 2-methoxy-6-polyprenyl-1,4-benzoquinol methylase: ubiE.
- D-Fructose 6-phosphate <=> D-Mannose 6-phosphate. D-Mannose 6-phosphate <=> D-Fructose 6-phosphate (R00772, EC 5.3.1.8). Catalysed by mannose-6-phosphate isomerase: pmi (SAMCFNEI73_Ch3402).
- D-Mannose 6-phosphate <=> D-Mannose 1-phosphate (R01818, EC 5.4.2.8). Catalysed by phosphomannomutase / phosphoglucomutase: algC (SAMCFNEI73_pC0982).
- L-Galactose <=> L-Galactono-1,4-lactone. L-Galactose + NAD+ <=> L-Galactono-1,4-lactone + NADH + H+ (R07675, EC 1.1.1.122). Catalysed by D-threo-aldose 1-dehydrogenase: SAMCFNEI73_Ch0019.
- Glycine <=> 5-Aminolevulinate. Succinyl-CoA + Glycine <=> 5-Aminolevulinate + CoA + CO2 (R00830, EC 2.3.1.37). Catalysed by 5-aminolevulinate synthase: hemA (SAMCFNEI73_Ch3434).
- Anthraniloyl-CoA <=> 2-Methylquinolin-4-ol. Anthraniloyl-CoA + 2 Malonyl-CoA <=> 2-Methylquinolin-4-ol + 3 CO2 + 3 CoA (R12049, EC 2.3.1.-). Catalysed by acyl carrier protein: acpP (SAMCFNEI73_Ch1205), SAMCFNEI73_pC1794.
- Indoleglycerol phosphate <=> Indole. Indoleglycerol phosphate <=> Indole + D-Glyceraldehyde 3-phosphate (R02340, EC 4.2.1.20). Catalysed by tryptophan synthase alpha chain: trpA; tryptophan synthase beta chain: trpB.
- L-Methionine <=> S-Adenosyl-L-methionine. Orthophosphate + Diphosphate + S-Adenosyl-L-methionine <=> ATP + L-Methionine + H2O (R00177, EC 2.5.1.6). Catalysed by S-adenosylmethionine synthetase: metK (SAMCFNEI73_Ch0422).
- L-Serine <=> O-Acetyl-L-serine. L-Serine + Acetyl-CoA <=> O-Acetyl-L-serine + CoA (R00586, EC 2.3.1.30). Catalysed by serine O-acetyltransferase: cysE (SAMCFNEI73_Ch1614).
- L-Arogenate <=> L-Phenylalanine. L-Arogenate <=> L-Phenylalanine + H2O + CO2 (R00691, EC 4.2.1.51, 4.2.1.91). Catalysed by cyclohexadienyl dehydratase: pheC; prephenate dehydratase: pheA.
- 3-Dehydroshikimate <=> 3,4-Dihydroxybenzoate. 3-Dehydroshikimate <=> 3,4-Dihydroxybenzoate + H2O (R01627, EC 4.2.1.118). Catalysed by 3-dehydroshikimate dehydratase: hpd (SAMCFNEI73_pA0197), hpd (SAMCFNEI73_pC0017).
- L-Glutamate + L-Cysteine => gamma-L-Glutamyl-L-cysteine. ATP + L-Glutamate + L-Cysteine <=> ADP + Orthophosphate + gamma-L-Glutamyl-L-cysteine (R00894, EC 6.3.2.2). Catalysed by glutamate---cysteine ligase: gshA (SAMCFNEI73_Ch0804).
- trans,trans-Farnesyl diphosphate <=> di-trans,poly-cis-Undecaprenyl diphosphate. trans,trans-Farnesyl diphosphate + 8 Isopentenyl diphosphate <=> di-trans,poly-cis-Undecaprenyl diphosphate + 8 Diphosphate (R06447, EC 2.5.1.31). Catalysed by undecaprenyl diphosphate synthase: uppS (SAMCFNEI73_Ch1630).
- trans,trans-Farnesyl diphosphate <=> all-trans-Octaprenyl diphosphate. trans,trans-Farnesyl diphosphate + 5 Isopentenyl diphosphate <=> all-trans-Octaprenyl diphosphate + 5 Diphosphate (R09248, EC 2.5.1.90). Catalysed by octaprenyl-diphosphate synthase: ispB (SAMCFNEI73_Ch0883).
- Acyl-carrier protein + Malonyl-CoA <=> Malonyl-[acyl-carrier protein]. Malonyl-CoA + Acyl-carrier protein <=> CoA + Malonyl-[acyl-carrier protein] (R01626, EC 2.3.1.39). Catalysed by [acyl-carrier-protein] S-malonyltransferase: fabD (SAMCFNEI73_Ch1203).
- Acetyl-CoA <=> Malonyl-CoA. ATP + Acetyl-CoA + HCO3- <=> ADP + Orthophosphate + Malonyl-CoA (R00742, EC 6.4.1.2). Catalysed by acetyl-CoA carboxylase, biotin carboxylase subunit: accC (SAMCFNEI73_Ch1440), accC (SAMCFNEI73_pC1373); acetyl-CoA carboxylase carboxyl transferase subunit alpha: accA (SAMCFNEI73_Ch3050); acetyl-CoA carboxylase carboxyl transferase subunit beta: accD (SAMCFNEI73_Ch0032); acetyl-CoA carboxylase biotin carboxyl carrier protein: accB (SAMCFNEI73_Ch1441), accB (SAMCFNEI73_pC1374); acetyl-CoA/propionyl-CoA/long-chain acyl-CoA carboxylase, biotin carboxylase, biotin carboxyl carrier protein: bccA (SAMCFNEI73_pC1575).
- Acetaldehyde <=> Acetate. Acetaldehyde + NAD+ + H2O <=> Acetate + NADH + H+ (R00710, EC 1.2.1.3). Catalysed by aldehyde dehydrogenase (NAD+): ald (SAMCFNEI73_Ch2874), dhaS (SAMCFNEI73_pC0646), dhaS (SAMCFNEI73_pC0899).
- Acetate <=> Acetyl-CoA. ATP + Acetate + CoA <=> AMP + Diphosphate + Acetyl-CoA (R00235, EC 6.2.1.1). Catalysed by acetyl-CoA synthetase: SAMCFNEI73_Ch3002, acsA (SAMCFNEI73_Ch3712), acsA (SAMCFNEI73_pB0360).
- cis-beta-D-Glucosyl-2-hydroxycinnamate <=> cis-2-Hydroxycinnamate. cis-beta-D-Glucosyl-2-hydroxycinnamate + H2O <=> cis-2-Hydroxycinnamate + D-Glucose (R04998, EC 3.2.1.21). Catalysed by beta-glucosidase: abg (SAMCFNEI73_Ch3320).
- Acetaldehyde <=> Acetate. Acetaldehyde + NADP+ + H2O <=> Acetate + NADPH + H+ (R00711, EC 1.2.1.-). Catalysed by aldehyde dehydrogenase: acoD (SAMCFNEI73_Ch2649).
- Malonyl-CoA <=> Dodecanoyl-[acyl-carrier protein]. Malonyl-CoA + Acetyl-CoA <=> Dodecanoyl-[acyl-carrier protein] (R11671). Catalysed by 3-oxoacyl-[acyl-carrier protein] reductase: nodG (SAMCFNEI73_Ch1204), fabG (SAMCFNEI73_Ch3458), SAMCFNEI73_pC0922, fabG (SAMCFNEI73_pC1383), bacC (SAMCFNEI73_pC1609), fabG (SAMCFNEI73_pC1950); enoyl-[acyl-carrier protein] reductase I: fabI (SAMCFNEI73_Ch0271), fabI (SAMCFNEI73_Ch0949), fabI (SAMCFNEI73_Ch2306); [acyl-carrier-protein] S-malonyltransferase: fabD.
- L-Aspartate <=> Oxaloacetate. L-Aspartate + 2-Oxoglutarate <=> Oxaloacetate + L-Glutamate (R00355, EC 2.6.1.1). Catalysed by aspartate aminotransferase: aatA, aatB, SAMCFNEI73_pC0304, SAMCFNEI73_pC1368.
- Oxaloacetate <=> Phosphoenolpyruvate. ATP + Oxaloacetate <=> ADP + Phosphoenolpyruvate + CO2 (R00341, EC 4.1.1.49). Catalysed by phosphoenolpyruvate carboxykinase (ATP): pckA (SAMCFNEI73_Ch0046).
- Pyruvate <=> Phosphoenolpyruvate. ATP + Pyruvate <=> ADP + Phosphoenolpyruvate (R00200, EC 2.7.1.40). Catalysed by pyruvate kinase: pyk (SAMCFNEI73_Ch3211).
- Pyruvate <=> Acetyl-CoA. Pyruvate + CoA + NAD+ <=> Acetyl-CoA + CO2 + NADH + H+ (R00209, EC 1.2.1.104). Catalysed by pyruvate dehydrogenase E1 component subunit alpha: pdhA (SAMCFNEI73_Ch1574); pyruvate dehydrogenase E1 component subunit beta: pdhB (SAMCFNEI73_Ch1575); pyruvate dehydrogenase E1 component: SAMCFNEI73_pA0087; dihydrolipoyl dehydrogenase: lpdA; pyruvate dehydrogenase E2 component (dihydrolipoyllysine-residue acetyltransferase): pdhC (SAMCFNEI73_Ch1576), acoC (SAMCFNEI73_pC1592), SAMCFNEI73_pC1605, acoC (SAMCFNEI73_pC1614).
- Sinapyl alcohol <=> Syringyl lignin (R03919, EC 1.11.1.21). Catalysed by catalase-peroxidase: katG (SAMCFNEI73_pC0865).
- L-Tyrosine <=> 3-(4-Hydroxyphenyl)pyruvate. L-Tyrosine + 2-Oxoglutarate <=> 3-(4-Hydroxyphenyl)pyruvate + L-Glutamate (R00734, EC 2.6.1.1, 2.6.1.57, 2.6.1.9). Catalysed by aspartate aminotransferase: aatA, aatB, SAMCFNEI73_pC0304, SAMCFNEI73_pC1368; histidinol-phosphate aminotransferase: hisC; aromatic-amino-acid transaminase: tatA.
- Coniferyl alcohol <=> Guaiacyl lignin (R02596, EC 1.11.1.21). Catalysed by catalase-peroxidase: katG.
- 4-Coumaryl alcohol <=> p-Hydroxyphenyl lignin (R04007, EC 1.11.1.21). Catalysed by catalase-peroxidase: katG.
- Dimethylallyl diphosphate <=> tRNA containing 6-isopentenyladenosine. Dimethylallyl diphosphate + tRNA adenine <=> Diphosphate + tRNA containing 6-isopentenyladenosine (R01122, EC 2.5.1.75). Catalysed by tRNA dimethylallyltransferase: miaA (SAMCFNEI73_Ch2396).
- Dimethylallyl diphosphate <=> 1-Hydroxy-2-methyl-2-butenyl 4-diphosphate. Dimethylallyl diphosphate + 2 Oxidized ferredoxin + H2O <=> 1-Hydroxy-2-methyl-2-butenyl 4-diphosphate + 2 Reduced ferredoxin + 2 H+ (R08210, EC 1.17.7.4). Catalysed by 4-hydroxy-3-methylbut-2-en-1-yl diphosphate reductase: ispH.
- Menaquinone <=> Menaquinol. Menaquinone + H+ + NADH <=> Menaquinol + NAD+ (R02964, EC 1.6.5.2). Catalysed by NAD(P)H dehydrogenase (quinone): SAMCFNEI73_Ch0294; NAD(P)H dehydrogenase (quinone): qorB (SAMCFNEI73_Ch2365).
- Isochorismate <=> Salicylate. Isochorismate <=> Salicylate + Pyruvate (R06602, EC 4.2.99.21). Catalysed by isochorismate pyruvate lyase: SAMCFNEI73_Ch0549.
- Phylloquinol <=> Phylloquinone. Phylloquinone + NADH + H+ <=> Phylloquinol + NAD+ (R03816, EC 1.6.5.2). Catalysed by NAD(P)H dehydrogenase (quinone): SAMCFNEI73_Ch0294; NAD(P)H dehydrogenase (quinone): qorB.
- Diacetyl <=> (S)-Acetoin. Diacetyl + NADH + H+ <=> (S)-Acetoin + NAD+ (R09078, EC 1.1.1.304). Catalysed by meso-butanediol dehydrogenase / (S,S)-butanediol dehydrogenase / diacetyl reductase: SAMCFNEI73_pB0175, budC (SAMCFNEI73_pC1942).
- 2-Oxoglutarate <=> Succinyl-CoA. 2-Oxoglutarate + CoA + NAD+ <=> Succinyl-CoA + CO2 + NADH + H+ (R08549, EC 1.2.1.105). Catalysed by 2-oxoglutarate dehydrogenase E1 component: sucA (SAMCFNEI73_Ch3497); dihydrolipoyl dehydrogenase: lpdA; 2-oxoglutarate dehydrogenase E2 component (dihydrolipoamide succinyltransferase): sucB (SAMCFNEI73_Ch3496), sucB (SAMCFNEI73_pC0735).
- L-Glutamate <=> 2-Oxoglutarate. 2 L-Glutamate + NADP+ <=> L-Glutamine + 2-Oxoglutarate + NADPH + H+ (R00114, EC 1.4.1.13). Catalysed by glutamate synthase (NADPH) large chain: gltB (SAMCFNEI73_Ch3243); glutamate synthase (NADPH) small chain: gltB (SAMCFNEI73_Ch3242).
- L-Glutamate <=> L-Glutamyl 5-phosphate. ATP + L-Glutamate <=> ADP + L-Glutamyl 5-phosphate (R00239, EC 2.7.2.11). Catalysed by glutamate 5-kinase: proB (SAMCFNEI73_Ch3539).
- L-Glutamate <=> N-Acetyl-L-glutamate. Acetyl-CoA + L-Glutamate <=> CoA + N-Acetyl-L-glutamate (R00259, EC 2.3.1.1). Catalysed by glutamate N-acetyltransferase / amino-acid N-acetyltransferase: argJ (SAMCFNEI73_Ch2997).
- N-Acetyl-L-glutamate <=> N-Acetyl-L-glutamate 5-phosphate. ATP + N-Acetyl-L-glutamate <=> ADP + N-Acetyl-L-glutamate 5-phosphate (R02649, EC 2.7.2.8). Catalysed by acetylglutamate kinase: argB (SAMCFNEI73_Ch0450).
- Uroporphyrinogen I <=> Coproporphyrinogen I. Uroporphyrinogen I <=> Coproporphyrinogen I + 4 CO2 (R04972, EC 4.1.1.37). Catalysed by uroporphyrinogen decarboxylase: hemE.
- Heme <=> Heme O. Heme + H2O + trans,trans-Farnesyl diphosphate <=> Heme O + Diphosphate (R07411, EC 2.5.1.141). Catalysed by heme o synthase: ctaB (SAMCFNEI73_Ch0957).
- Heme O <=> Heme A. Heme O + H2O + 2 Acceptor <=> Heme A + 2 Reduced acceptor (R07412, EC 1.17.99.9). Catalysed by heme a synthase: ctaA (SAMCFNEI73_Ch1349).
- Heme <=> Biliverdin-IX-delta. Heme + 3 Reduced acceptor + 3 Oxygen <=> Biliverdin-IX-delta + CO + Fe2+ + 3 Acceptor + 3 H2O (R11816, EC 1.14.99.58). Catalysed by heme oxygenase (biliverdin-IX-beta and delta-forming): SAMCFNEI73_Ch2701.
- 3-Phospho-D-glycerate <=> 3-Phospho-D-glyceroyl phosphate. ATP + 3-Phospho-D-glycerate <=> ADP + 3-Phospho-D-glyceroyl phosphate (R01512, EC 2.7.2.3). Catalysed by phosphoglycerate kinase: pgk (SAMCFNEI73_Ch3182).
- 3-Phospho-D-glycerate <=> 3-Phosphonooxypyruvate. 3-Phospho-D-glycerate + NAD+ <=> 3-Phosphonooxypyruvate + NADH + H+ (R01513, EC 1.1.1.95). Catalysed by D-3-phosphoglycerate dehydrogenase / 2-oxoglutarate reductase: serA (SAMCFNEI73_Ch3138), serA (SAMCFNEI73_pC1168).
- L-Serine <=> Pyruvate. L-Serine <=> Pyruvate + Ammonia (R00220, EC 4.3.1.17, 4.3.1.19). Catalysed by L-serine dehydratase: sdaA (SAMCFNEI73_Ch1536); threonine dehydratase: ilvA (SAMCFNEI73_Ch1774), tdcB (SAMCFNEI73_pC0887), SAMCFNEI73_pC1584, SAMCFNEI73_pC1837.
- L-Serine <=> O-Phospho-L-serine. O-Phospho-L-serine + H2O <=> L-Serine + Orthophosphate (R00582, EC 3.1.3.3). Catalysed by phosphoserine phosphatase: SAMCFNEI73_Ch2397.
- O-Phospho-L-serine <=> 3-Phosphonooxypyruvate. O-Phospho-L-serine + 2-Oxoglutarate <=> 3-Phosphonooxypyruvate + L-Glutamate (R04173, EC 2.6.1.52). Catalysed by phosphoserine aminotransferase: serC (SAMCFNEI73_Ch3139).
- L-Serine <=> L-Cysteine. L-Serine + Hydrogen sulfide <=> L-Cysteine + H2O (R00891, EC 4.2.1.22). Catalysed by cystathionine beta-synthase: SAMCFNEI73_pC0252.
- L-Serine <=> L-Cystathionine. L-Serine + L-Homocysteine <=> L-Cystathionine + H2O (R01290, EC 4.2.1.22). Catalysed by cystathionine beta-synthase: SAMCFNEI73_pC0252.
- L-Cystathionine <=> L-Homocysteine. L-Cystathionine + H2O <=> L-Homocysteine + Ammonia + Pyruvate (R01286, EC 4.4.1.13). Catalysed by cysteine-S-conjugate beta-lyase: metC (SAMCFNEI73_Ch1610); cysteine-S-conjugate beta-lyase: SAMCFNEI73_Ch2931, SAMCFNEI73_pB0453, SAMCFNEI73_pB0479.
- L-Homocysteine <=> L-Methionine. 5-Methyltetrahydrofolate + L-Homocysteine <=> Tetrahydrofolate + L-Methionine (R00946, EC 2.1.1.13). Catalysed by 5-methyltetrahydrofolate--homocysteine methyltransferase: metH (SAMCFNEI73_Ch2207), metH (SAMCFNEI73_Ch2224), metH (SAMCFNEI73_Ch3399).
- 2-(2'-Methylthio)ethylmalic acid <=> 3-(2'-Methylthio)ethylmalic acid (R08620, EC 4.2.1.170). Catalysed by 3-isopropylmalate/(R)-2-methylmalate dehydratase large subunit: leuC.
- 2-Oxo-5-methylthiopentanoic acid <=> Homomethionine. 2-Oxo-5-methylthiopentanoic acid + L-Amino acid <=> Homomethionine + 2-Oxo acid (R08622, EC 2.6.1.-). Catalysed by branched-chain amino acid aminotransferase: ilvE.
- D-Glycerate <=> 2-Phospho-D-glycerate. D-Glycerate + ATP <=> 2-Phospho-D-glycerate + ADP (R08572, EC 2.7.1.165). Catalysed by glycerate 2-kinase: ttuD (SAMCFNEI73_Ch3692), SAMCFNEI73_pC0355, ttuD (SAMCFNEI73_pC0603).
- 2-Phospho-D-glycerate <=> Phosphoenolpyruvate. 2-Phospho-D-glycerate <=> Phosphoenolpyruvate + H2O (R00658, EC 4.2.1.11). Catalysed by enolase 1/2/3: eno (SAMCFNEI73_Ch1572).
- 2-Phospho-D-glycerate <=> 3-Phospho-D-glycerate (R01518, EC 5.4.2.11). Catalysed by 2,3-bisphosphoglycerate-dependent phosphoglycerate mutase: gpmA (SAMCFNEI73_Ch0202); 2,3-bisphosphoglycerate-dependent phosphoglycerate mutase: gpmB (SAMCFNEI73_Ch1732).
- Ammonia <=> L-Glutamine. L-Glutamine + H2O <=> L-Glutamate + Ammonia (R00256, EC 3.5.1.2, 6.3.5.5). Catalysed by glutaminase: glsA (SAMCFNEI73_Ch2014); carbamoyl-phosphate synthase large subunit: carB, SAMCFNEI73_pC0785; carbamoyl-phosphate synthase small subunit: carA; phosphoribosylformylglycinamidine synthase subunit PurQ / glutaminase: purQ (SAMCFNEI73_Ch2001).
- L-Proline <=> (S)-1-Pyrroline-5-carboxylate. L-Proline + NAD+ <=> (S)-1-Pyrroline-5-carboxylate + NADH + H+ (R01248, EC 1.5.1.2). Catalysed by pyrroline-5-carboxylate reductase: proC (SAMCFNEI73_Ch2637), proC (SAMCFNEI73_pC1961).
- L-Proline <=> (S)-1-Pyrroline-5-carboxylate. L-Proline + NADP+ <=> (S)-1-Pyrroline-5-carboxylate + NADPH + H+ (R01251, EC 1.5.1.2). Catalysed by pyrroline-5-carboxylate reductase: proC.
- L-Proline <=> (S)-1-Pyrroline-5-carboxylate. L-Proline + Quinone <=> (S)-1-Pyrroline-5-carboxylate + Hydroquinone (R01253, EC 1.5.5.2). Catalysed by RHH-type transcriptional regulator, proline utilization regulon repressor / proline dehydrogenase / delta 1-pyrroline-5-carboxylate dehydrogenase: putA (SAMCFNEI73_Ch0468).
- ATP + Glycerol <=> ADP + sn-Glycerol 3-phosphate (R00847, EC 2.7.1.30). Catalysed by glycerol kinase: glpK (SAMCFNEI73_Ch2719), glpK (SAMCFNEI73_pC1940).
- Links D-Glyceraldehyde and D-Glycerate. D-Glyceraldehyde + NAD+ + H2O <=> D-Glycerate + NADH + H+ (R01752, EC 1.2.1.3). Catalysed by aldehyde dehydrogenase (NAD+): ald, dhaS.
- CDP-diacylglycerol <=> Phosphatidylserine. CDP-diacylglycerol + L-Serine <=> CMP + Phosphatidylserine (R01800, EC 2.7.8.8). Catalysed by CDP-diacylglycerol---serine O-phosphatidyltransferase: pssA (SAMCFNEI73_Ch1187).
- Phosphatidylserine <=> Phosphatidylethanolamine. Phosphatidylserine <=> Phosphatidylethanolamine + CO2 (R02055, EC 4.1.1.65). Catalysed by phosphatidylserine decarboxylase: psd (SAMCFNEI73_Ch1186).
- Phosphatidate <=> CDP-diacylglycerol. CTP + Phosphatidate <=> Diphosphate + CDP-diacylglycerol (R01799, EC 2.7.7.41). Catalysed by phosphatidate cytidylyltransferase: SAMCFNEI73_Ch0493, cdsA (SAMCFNEI73_Ch1631).
- CDP-diacylglycerol <=> Phosphatidylcholine. CDP-diacylglycerol + Choline <=> CMP + Phosphatidylcholine (R05794, EC 2.7.8.24). Catalysed by phosphatidylcholine synthase: pcs (SAMCFNEI73_Ch1722).
- Phosphatidate <=> 1-Acyl-sn-glycerol 3-phosphate. Phosphatidate + CoA <=> 1-Acyl-sn-glycerol 3-phosphate + Acyl-CoA (R02241, EC 2.3.1.51). Catalysed by 1-acyl-sn-glycerol-3-phosphate acyltransferase: plsC (SAMCFNEI73_Ch3028).
- 1,2-Diacyl-sn-glycerol <=> Phosphatidate. ATP + 1,2-Diacyl-sn-glycerol <=> ADP + Phosphatidate (R02240, EC 2.7.1.107). Catalysed by diacylglycerol kinase (ATP): dgkA (SAMCFNEI73_Ch2110).
- Phosphatidylethanolamine <=> Phosphatidyl-N-methylethanolamine. S-Adenosyl-L-methionine + Phosphatidylethanolamine <=> S-Adenosyl-L-homocysteine + Phosphatidyl-N-methylethanolamine (R02056, EC 2.1.1.17). Catalysed by phosphatidylethanolamine/phosphatidyl-N-methylethanolamine N-methyltransferase: SAMCFNEI73_Ch0328.
- Phosphatidyl-N-methylethanolamine <=> Phosphatidyl-N-dimethylethanolamine. S-Adenosyl-L-methionine + Phosphatidyl-N-methylethanolamine <=> S-Adenosyl-L-homocysteine + Phosphatidyl-N-dimethylethanolamine (R03424, EC 2.1.1.71). Catalysed by phosphatidylethanolamine/phosphatidyl-N-methylethanolamine N-methyltransferase: SAMCFNEI73_Ch0328.
- Phosphatidyl-N-dimethylethanolamine <=> Phosphatidylcholine. S-Adenosyl-L-methionine + Phosphatidyl-N-dimethylethanolamine <=> S-Adenosyl-L-homocysteine + Phosphatidylcholine (R01320, EC 2.1.1.71). Catalysed by phosphatidylethanolamine/phosphatidyl-N-methylethanolamine N-methyltransferase: SAMCFNEI73_Ch0328.
- ADP <=> ATP. ATP + NDP <=> ADP + Nucleoside triphosphate (R00331, EC 2.7.4.6). Catalysed by nucleoside-diphosphate kinase: ndk (SAMCFNEI73_Ch1225).
- L-Ornithine <=> L-Glutamate 5-semialdehyde. L-Ornithine + 2-Oxoglutarate <=> L-Glutamate 5-semialdehyde + L-Glutamate (R00667, EC 2.6.1.13). Catalysed by ornithine--oxo-acid transaminase: rocD (SAMCFNEI73_Ch3449).
- L-Glutamate 5-semialdehyde <=> L-Glutamyl 5-phosphate. L-Glutamate 5-semialdehyde + Orthophosphate + NADP+ <=> L-Glutamyl 5-phosphate + NADPH + H+ (R03313, EC 1.2.1.41). Catalysed by glutamate-5-semialdehyde dehydrogenase: proA (SAMCFNEI73_Ch3540).
- N-Acetyl-L-glutamate 5-semialdehyde <=> N-Acetyl-L-glutamate 5-phosphate. N-Acetyl-L-glutamate 5-semialdehyde + Orthophosphate + NADP+ <=> N-Acetyl-L-glutamate 5-phosphate + NADPH + H+ (R03443, EC 1.2.1.38). Catalysed by N-acetyl-gamma-glutamyl-phosphate reductase: argC (SAMCFNEI73_Ch1350).
- L-Ornithine <=> Putrescine. L-Ornithine <=> Putrescine + CO2 (R00670, EC 4.1.1.17). Catalysed by ornithine decarboxylase: ldc (SAMCFNEI73_Ch3302).
- L-Ornithine <=> L-Proline. L-Ornithine <=> L-Proline + Ammonia (R00671, EC 4.3.1.12). Catalysed by ornithine cyclodeaminase: arcB (SAMCFNEI73_pC1311).
